iAO358 (areias03/tmCOM): Exchange reactions
Organism: an organism or community that the file does not name
193 reactions.

Boundary reactions, extracellular, both ways: MANNext; MANNext; DPEPext; GLCNext; DPEPext; ALCTText; CHOext; ALCTText; CHOext; GLCNext; LCTText; LCTText; XANext; XANext; MALText; MALText; AALDext; AALDext; CO(2)ext; FORMext; CO(2)ext; FORMext; HISext; HISext; GLYC-3-Pext; GLYC-3-Pext; GNNext; GNNext; PLCText; PLCText; 4MOPext; 4MOPext; Na(+)ext; Na(+)ext; ACTNext; GABAext; ACTNext; GABAext; ARGext; ARGext; GLUCext; GLUCext; XYLANext; XYLANext; SUCRext; SALCext; SUCRext; SALCext; XYLext; XYLext; GLYCext; GLYCext; FRUText; FRUText; ARBText; ARBText; ADEext; BEText; ADEext; THRext; THRext; BEText; GLNext; GLNext; CYSext; CYSext; ASNext; BIOText; ASNext; BIOText; Piext; TRPext; TRPext; Piext; 3MOBext; DTYLext; DTYLext; 3MOBext; RIBext; RIBext; ETOHext; HYXNext; HYXNext; ETOHext; VALext; ACEText; GLYext; ACEText; VALext; PANext; GLYext; PANext; LYSext; LYSext; RIBFext; RIBFext; C180ext; FOLext; SPRMext; PYROext; PPiext; SPRMext; PPiext; DTEPext; PYROext; C180ext; HPLext; SLFext; SLFext; DTEPext; HPLext; GLUext; LACText; O(2)ext; O(2)ext; GLUext; GLUMext; GLUMext; PROext; PROext; GALCext; BDOHext; BDOHext; GALCext; C160ext; C160ext; FOLext; LACText; MNTLext; MNTLext; I3Lext; TYRext; ASPext; I3Lext; ASPext; TYRext; I3CAext; OPEPext; TRHLext; OPEPext; TRHLext; ALAext; I3CAext; ALAext; GLNText; GLNText; PUTRext; PUTRext; ILEext; MALAext.

Boundary reactions, extracellular, both ways: CELBext; MALAext; ILEext; CELBext; PHEext; PHEext; NICOext; PYRext; PYRext; I3Aext; H(+)ext; I3Aext; H(+)ext; 3MOPext; 3MOPext; SERext; URAext; METext; METext; URAext; SERext; C140ext; NICOext; C140ext; CYSText; CYSText; MTALext; MTALext; NH(3)ext; NH(3)ext; PACText; PACText; LEUext; THIext; THIext; LEUext; MTTLext; MTTLext; HPAext; ORNext; HPAext; ORNext.

Boundary reactions, cytoplasm, both ways: BIOMASS.